One subsystem of 2702.148 (emmamglass/Gardnerella_Pangenome), a genome-scale metabolic model of Gardnerella vaginalis: 12 reactions and 18 genes.
The model file names no subsystems; reactions are grouped by the subsystem or pathway that their identifiers have in BiGG, VMH, KEGG or MetaCyc, so a group may be only a fragment of its pathway.
Identifiers like gva:HMPREF0424_1065 are KEGG genes, often of other species, which seem to stand in for this genome's matching genes.

reaction | equation | compartment | EC | gene rule | PMID
Glucosamine--Fructose-6-Phosphate Aminotransferase (Isomerizing) | L-Glutamine + D-fructose-6-phosphate ⇌ L-Glutamate + D-Glucosamine phosphate | cytosol | 2.6.1.16 | gva:HMPREF0424_1065 | -
ALT | 2-Oxoglutarate + L-Alanine ⇌ Pyruvate + L-Glutamate | cytosol | 2.6.1.2 | gva:HMPREF0424_0819 or gva:HMPREF0424_1311 | -
Glutamate-Ammonia Ligase | ATP + NH3 + L-Glutamate → ADP + Phosphate + L-Glutamine + H+ | cytosol | 6.3.1.2 | gva:HMPREF0424_1140 or gva:HMPREF0424_1112 | -
AS | L-Aspartate + H2O + ATP + L-Glutamine → L-Asparagine + PPi + AMP + L-Glutamate + 2 H+ | cytosol | 6.3.5.4 | mear:Mpt1_c03330 or gva:HMPREF0424_0474 | -
GOGAT | NADP + 2 L-Glutamate ⇌ NADPH + 2-Oxoglutarate + L-Glutamine + H+ | cytosol | 1.4.1.13 | dms:E8L03_11935 or mcg:GL4_3123 | -
Glutamate Dehydrogenase 2 | H2O + NADP + L-Glutamate ⇌ NADPH + NH3 + 2-Oxoglutarate + H+ | cytosol | 1.4.1.3, 1.4.1.4 | dms:E8L03_11935 or mcg:GL4_3123 | -
2-oxoglutarate-glutamate aminotransferase | 2-Oxoglutarate + L-Aspartate ⇌ L-Glutamate + Oxaloacetate | cytosol | 2.6.1.1 | gva:HMPREF0424_1220 | -
GLUN | H2O + L-Glutamine → NH3 + L-Glutamate | cytosol | 3.5.1.2, 3.5.1.38, 6.3.5.4 | gva:HMPREF0424_0918 or gva:HMPREF0424_0917 or haxi:HAALTHF_04080n | -
ASNN | H2O + L-Asparagine → NH3 + L-Aspartate | cytosol | 3.5.1.1, 3.5.1.38 | frc:KX01_641 | -
ARGSS | Citrulline + ATP + L-Aspartate → L-Argininosuccinate + PPi + AMP + 2 H+ | cytosol | 6.3.4.5 | gva:HMPREF0424_0674 | -
2-(Nomega-L-arginino)succinate arginine-lyase (fumarate-forming) | L-Argininosuccinate ⇌ L-Arginine + Fumarate | cytosol | 4.3.2.1 | gva:HMPREF0424_0675 or cbol:CGC65_22565 | -
Aspartate Racemase | L-Aspartate ⇌ D-Aspartate | cytosol | 5.1.1.13 | gva:HMPREF0424_0465 | -

Genes: gva:HMPREF0424_1065, mear:Mpt1_c03330, gva:HMPREF0424_0474, gva:HMPREF0424_0819, gva:HMPREF0424_1311, gva:HMPREF0424_1140, gva:HMPREF0424_1112, dms:E8L03_11935, mcg:GL4_3123, gva:HMPREF0424_0674, gva:HMPREF0424_0918, gva:HMPREF0424_0917, haxi:HAALTHF_04080n, frc:KX01_641, gva:HMPREF0424_0465, gva:HMPREF0424_1220, gva:HMPREF0424_0675, cbol:CGC65_22565

Subsystem: Alanine, aspartate and glutamate metabolism